One subsystem of AGORA2 Escherichia coli EC1734, a genome-scale metabolic model of Escherichia coli EC1734, version 2.01: 35 reactions and 67 genes.

1. S-(2-Hydroxyacyl)glutathione hydrolase
   H2O + S-(2-Hydroxyacyl)glutathione <=> 2-Hydroxy carboxylate + Reduced glutathione  (cytosol)
   Genes: WP_000286494.1

2. Lactoylglutathione Lyase, EC 4.4.1.5
   Reduced glutathione + methylglyoxal => (R)-S-lactoylglutathionate(1-)  (cytosol)
   Genes: ECEC1734_RS14870 or WP_001237796.1

3. Hydroxyacylglutathione Hydrolase, EC 3.1.2.6
   H2O + (R)-S-lactoylglutathionate(1-) => Reduced glutathione + H+ + D-lactate  (cytosol)
   Genes: (WP_001052715.1 or ECEC1734_RS23670) or WP_000286494.1

4. D-Lactate dehydrogenase irreversible, EC 1.1.2.4, 1.1.2.5
   2 Ferricytochrome c + D-lactate => 2 Ferrocytochrome C + 2 H+ + Pyruvate  (cytosol)
   Genes: ECEC1734_RS11675 or ECEC1734_RS17010 or WP_000097342.1

5. 2-aceto-2-hydroxybutanoate synthase, EC 2.2.1.6
   2-Oxobutanoate + H+ + Pyruvate => (S)-2-Aceto-2-hydroxybutanoate + CO2  (cytosol)
   Genes: WP_000751612.1 or WP_000168421.1

6. 4-hydroxy-2-oxohexanoate pyruvate-lyase (propanal-forming)
   Propanal + Pyruvate <=> 4-Hydroxy-2-oxohexanoate  (cytosol)
   Genes: WP_001013525.1 or ECEC1734_RS22780

7. D-Lactate Dehydrogenase, EC 1.1.1.28
   D-lactate + NAD+ <=> H+ + NADH + Pyruvate  (cytosol)
   Genes: (ECEC1734_RS17010 or WP_000097342.1 or ECEC1734_RS11675) or (WP_000097342.1 or ECEC1734_RS17010 or ECEC1734_RS11675)

8. pyruvate formate lyase, EC 2.3.1.54
   CoA + Pyruvate => Acetyl-CoA + Formate  (cytosol)
   Genes: ECEC1734_RS06485 or (ECEC1734_RS01670 or ECEC1734_RS20040 or ECEC1734_RS20450)

9. acetaldehyde dehydrogenase (acetylating), EC 1.2.1.10
   Acetaldehyde + CoA + NAD+ <=> Acetyl-CoA + H+ + NADH  (cytosol)
   Genes: ECEC1734_RS09780 or ECEC1734_RS20835 or WP_000044300.1

10. Acetyl-CoA:carbon-dioxide ligase (ADP-forming), EC 6.4.1.2
   Acetyl-CoA + Carboxybiotin-carboxyl-carrier protein => Holocarboxylase (biotin covalent bound to Lys residue of apoC) + Malonyl-CoA  (cytosol)
   Genes: ECEC1734_RS23800 and ECEC1734_RS10775

11. Pyruvate-flavodoxin oxidoreductase (EC 1.2.7.-), EC 1.2.7.1
   Acetyl-CoA + CO2 + Reduced ferredoxin <=> CoA + Oxidized ferredoxin + H+ + Pyruvate  (cytosol)
   Genes: ECEC1734_RS17020

12. pyruvate oxidase, EC 1.2.2.2
   H2O + Pyruvate + Ubiquinone-8 => Acetate + CO2 + Ubiquinol-8  (cytosol)
   Genes: ECEC1734_RS20180

13. acetate kinase, EC 2.7.2.1
   Acetate + ATP <=> Acetyl phosphate + ADP  (cytosol)
   Genes: (ECEC1734_RS10875 or WP_000095707.1 or ECEC1734_RS06480) or (WP_001301837.1 or ECEC1734_RS06480)

14. acylphosphatase (2), EC 3.6.1.7
   Acetyl phosphate + H2O => Acetate + H+ + phosphate  (cytosol)
   Genes: ECEC1734_RS19715

15. Pyrophosphate:acetate phosphotransferase
   Acetate + Diphosphate => Acetyl phosphate + phosphate  (cytosol)
   Genes: ECEC1734_RS21925 or WP_000855395.1 or WP_000661633.1 or ECEC1734_RS22950 or WP_000038002.1

16. phosphotransacetylase, EC 2.3.1.8
   Acetyl-CoA + phosphate <=> Acetyl phosphate + CoA  (cytosol)
   Genes: ECEC1734_RS10870 or WP_000086716.1 or WP_000582946.1

17. pyruvate oxidase, EC 1.2.3.3
   H+ + O2 + phosphate + Pyruvate => Acetyl phosphate + CO2 + Hydrogen peroxide  (cytosol)
   Genes: WP_000815358.1

18. Formate-hydrogen lyase, EC 1.2.1.2, 1.12.1.2
   Formate + H+ => CO2 + Hydrogen  (cytosol)

19. D-lactate dehydrogenase, EC 1.1.2.4
   D-lactate + Ubiquinone-8 => Pyruvate + Ubiquinol-8  (cytosol)
   Genes: ECEC1734_RS11675 or ECEC1734_RS17010 or WP_000097342.1

20. aldehyde dehydrogenase (aminoacetaldehyde, nad[c]), EC 1.2.1.3
   Aminoacetaldehyde + H2O + NAD+ <=> Glycine + 2 H+ + NADH  (cytosol)
   Genes: WP_000153502.1 or WP_001301920.1 or WP_000048659.1 or WP_001075665.1 or WP_000115947.1

21. (R)-Acetoin racemase
   (R)-Acetoin <=> (S)-Acetoin  (cytosol)
   Genes: WP_000816280.1 or ECEC1734_RS05305

22. 2-Oxogluterate synthase, EC 1.2.4.2, 1.8.1.4, 2.3.1.61
   CO2 + NADH + Succinyl-CoA => 2-Oxoglutarate + CoA + NAD+  (cytosol)
   Genes: ECEC1734_RS21715 or ECEC1734_RS21710

23. alcohol dehydrogenase (glycerol), EC 1.1.1.1
   D-Glyceraldehyde + H+ + NADH <=> Glycerol + NAD+  (cytosol)
   Genes: (ECEC1734_RS00020 or ECEC1734_RS22915 or ECEC1734_RS15985 or ECEC1734_RS20835 or ECEC1734_RS04115) or WP_001186359.1

24. Alcohol Dehydrogenase (L-Lactaldehyde), EC 1.1.1.21, 1.1.1.6
   (S)-lactaldehyde + NAD+ => H+ + methylglyoxal + NADH  (cytosol)
   Genes: WP_001186359.1

25. Lactaldehyde Dehydrogenase, EC 1.2.1.22
   H2O + (S)-lactaldehyde + NAD+ => 2 H+ + L-lactate + NADH  (cytosol)
   Genes: ECEC1734_RS04125 or ECEC1734_RS16920

26. S lactate acetaldehyde lyase formate forming
   L-lactate => Acetaldehyde + Formate  (cytosol)
   Genes: ECEC1734_RS24790

27. L-Lactate dehydrogenase, irreversible
   2 Ferricytochrome c + L-lactate => 2 Ferrocytochrome C + 2 H+ + Pyruvate  (cytosol)
   Genes: ECEC1734_RS03730

28. L-Lactate dehydrogenase (ubiquinone), EC 1.1.2.3
   L-lactate + Ubiquinone-8 => Pyruvate + Ubiquinol-8  (cytosol)
   Genes: ECEC1734_RS03730

29. L-Lactate dehydrogenase (menaquinone), EC 1.1.2.3
   L-lactate + Menaquinone 8 => Menaquinol 8 + Pyruvate  (cytosol)
   Genes: ECEC1734_RS03730

30. Lactaldehyde reductase (glycolaldehyde)
   glycolaldehyde + H+ + NADH <=> 1,2-Ethanediol + NAD+  (cytosol)
   Genes: ECEC1734_RS08125 or WP_000013588.1

31. Malic Enzyme (NADP), EC 1.1.1.40
   L-malate + NADP+ => CO2 + NADPH + Pyruvate  (cytosol)
   Genes: ECEC1734_RS09740

32. Dihydroxyacetone phosphotransferase, EC 2.7.1.121
   glycerone + Phosphoenolpyruvate => Dihydroxyacetone phosphate + Pyruvate  (cytosol)
   Genes: ECEC1734_RS21040 or ECEC1734_RS21040 or ECEC1734_RS21040 or ECEC1734_RS21035 or ECEC1734_RS21040 or ECEC1734_RS21030

33. Methylglyoxal Synthase, EC 4.2.3.3
   Dihydroxyacetone phosphate => methylglyoxal + phosphate  (cytosol)
   Genes: ECEC1734_RS19745 or WP_000424181.1

34. phosphoenolpyruvate carboxylase, EC 4.1.1.31
   CO2 + H2O + Phosphoenolpyruvate => H+ + Oxaloacetate + phosphate  (cytosol)
   Genes: ECEC1734_RS01650 or WP_001005582.1

35. Pyrophosphate:oxaloacetate carboxy-lyase (transphosphorylating)
   Oxaloacetate + Diphosphate => CO2 + Phosphoenolpyruvate + phosphate  (cytosol)
   Genes: WP_000122080.1 or ECEC1734_RS07480

Subsystem: Pyruvate metabolism